One subsystem of AGORA2 Salmonella enterica subsp enterica serovar Montevideo str CT 02035320, a genome-scale metabolic model of Salmonella enterica subsp enterica serovar Montevideo str CT 02035320, version 2.01: 1074 reactions (part 6 of 6).

reaction | equation | compartment | EC | gene rule | PMID
SCH 488128 diffusion extracellular to periplasm | SCH 488128 [extracellular space] <-> SCH 488128 [periplasm] | several | - | - | -
Glucuronate transport in via proton symport SCH 488128, periplasmatic | H+ [periplasm] + SCH 488128 [periplasm] -> H+ [cytosol] + SCH 488128 [cytosol] | several | - | - | -
SCH 57871 Glucuronide diffusion extracellular to periplasm | SCH 57871 Glucuronide [extracellular space] <-> SCH 57871 Glucuronide [periplasm] | several | - | - | -
Glucuronate transport in via proton symport SCH 57871 Glucuronide, periplasmatic | H+ [periplasm] + SCH 57871 Glucuronide [periplasm] -> H+ [cytosol] + SCH 57871 Glucuronide [cytosol] | several | - | - | -
beta-glucuronidase reaction product export SCH 57871, periplasmatic | SCH 57871 [cytosol] -> SCH 57871 [periplasm] | several | - | - | -
SCH 57871 diffusion extracellular to periplasm | SCH 57871 [extracellular space] <-> SCH 57871 [periplasm] | several | - | - | -
selenite diffusion extracellular to periplasm | selenite [extracellular space] <-> selenite [periplasm] | several | - | - | -
selenate diffusion extracellular to periplasm | selenate [extracellular space] <-> selenate [periplasm] | several | - | - | -
D-serine diffusion extracellular to periplasm | D-serine [extracellular space] <-> D-serine [periplasm] | several | - | - | -
d_Serine transport via proton symport, periplasmatic | H+ [periplasm] + D-serine [periplasm] <-> H+ [cytosol] + D-serine [cytosol] | several | - | - | -
L-serine diffusion extracellular to periplasm | L-serine [extracellular space] <-> L-serine [periplasm] | several | - | - | -
Major Facilitator (Mfs) Tcdb:2.A.18.8.1, periplasmatic | H+ [periplasm] + L-serine [periplasm] -> H+ [cytosol] + L-serine [cytosol] | several | - | - | -
Major Facilitator (Mfs) Tcdb:2.A.1.44.1, periplasmatic | L-serine [periplasm] <-> L-serine [cytosol] | several | - | - | -
Nw 1689 Acyl Glucuronide diffusion extracellular to periplasm | Nw 1689 Acyl Glucuronide [extracellular space] <-> Nw 1689 Acyl Glucuronide [periplasm] | several | - | - | -
Glucuronate transport in via proton symport Nw 1689 Acyl Glucuronide, periplasmatic | H+ [periplasm] + Nw 1689 Acyl Glucuronide [periplasm] -> H+ [cytosol] + Nw 1689 Acyl Glucuronide [cytosol] | several | - | - | -
beta-glucuronidase reaction product export Nw 1689 (N-Dealkylated Safinamide), periplasmatic | Nw 1689 (N-Dealkylated Safinamide) [cytosol] -> Nw 1689 (N-Dealkylated Safinamide) [periplasm] | several | - | - | -
Nw 1689 (N-Dealkylated Safinamide) diffusion extracellular to periplasm | Nw 1689 (N-Dealkylated Safinamide) [extracellular space] <-> Nw 1689 (N-Dealkylated Safinamide) [periplasm] | several | - | - | -
Sulfathiazole Glucuronide diffusion extracellular to periplasm | Sulfathiazole Glucuronide [extracellular space] <-> Sulfathiazole Glucuronide [periplasm] | several | - | - | -
Glucuronate transport in via proton symport Sulfathiazole Glucuronide, periplasmatic | H+ [periplasm] + Sulfathiazole Glucuronide [periplasm] -> H+ [cytosol] + Sulfathiazole Glucuronide [cytosol] | several | - | - | -
beta-glucuronidase reaction product export Sulfathiazole, periplasmatic | Sulfathiazole [cytosol] -> Sulfathiazole [periplasm] | several | - | - | -
Sulfathiazole diffusion extracellular to periplasm | Sulfathiazole [extracellular space] <-> Sulfathiazole [periplasm] | several | - | - | -
Siroheme diffusion extracellular to periplasm | Siroheme [extracellular space] <-> Siroheme [periplasm] | several | - | - | -
Siroheme transport via ABC system, periplasmatic | ATP [cytosol] + H2O [cytosol] + Siroheme [periplasm] -> ADP [cytosol] + H+ [cytosol] + phosphate [cytosol] + Siroheme [cytosol] | several | - | - | -
simvastatin-acyl-glucuronide diffusion extracellular to periplasm | simvastatin-acyl-glucuronide [extracellular space] <-> simvastatin-acyl-glucuronide [periplasm] | several | - | - | -
Glucuronate transport in via proton symport simvastatin-acyl-glucuronide, periplasmatic | H+ [periplasm] + simvastatin-acyl-glucuronide [periplasm] -> H+ [cytosol] + simvastatin-acyl-glucuronide [cytosol] | several | - | - | -
2-Sulfamoylacetylphenol Glucuronide diffusion extracellular to periplasm | 2-Sulfamoylacetylphenol Glucuronide [extracellular space] <-> 2-Sulfamoylacetylphenol Glucuronide [periplasm] | several | - | - | -
Glucuronate transport in via proton symport 2-Sulfamoylacetylphenol Glucuronide, periplasmatic | H+ [periplasm] + 2-Sulfamoylacetylphenol Glucuronide [periplasm] -> H+ [cytosol] + 2-Sulfamoylacetylphenol Glucuronide [cytosol] | several | - | - | -
beta-glucuronidase reaction product export 2-Sulfamoylacetylphenol, periplasmatic | 2-Sulfamoylacetylphenol [cytosol] -> 2-Sulfamoylacetylphenol [periplasm] | several | - | - | -
2-Sulfamoylacetylphenol diffusion extracellular to periplasm | 2-Sulfamoylacetylphenol [extracellular space] <-> 2-Sulfamoylacetylphenol [periplasm] | several | - | - | -
beta-glucuronidase reaction product export simvastatin dihydroxy acid form, periplasmatic | simvastatin dihydroxy acid form [cytosol] -> simvastatin dihydroxy acid form [periplasm] | several | - | - | -
simvastatin dihydroxy acid form diffusion extracellular to periplasm | simvastatin dihydroxy acid form [extracellular space] <-> simvastatin dihydroxy acid form [periplasm] | several | - | - | -
SN38 glucuronide diffusion extracellular to periplasm | SN38 glucuronide [extracellular space] <-> SN38 glucuronide [periplasm] | several | - | - | -
Glucuronate transport in via proton symport SN38 glucuronide, periplasmatic | H+ [periplasm] + SN38 glucuronide [periplasm] -> H+ [cytosol] + SN38 glucuronide [cytosol] | several | - | - | -
beta-glucuronidase reaction product export SN-38 (active metabolite of irinotecan), periplasmatic | SN-38 [cytosol] -> SN-38 [periplasm] | several | - | - | -
SN-38 diffusion extracellular to periplasm | SN-38 [extracellular space] <-> SN-38 [periplasm] | several | - | - | -
sulfate diffusion extracellular to periplasm | sulfate [extracellular space] <-> sulfate [periplasm] | several | - | - | -
sulfate transport via ABC system, periplasmatic | ATP [cytosol] + H2O [cytosol] + sulfate [periplasm] -> ADP [cytosol] + H+ [cytosol] + phosphate [cytosol] + sulfate [cytosol] | several | 3.6.3.25 | - | -
Spermidine diffusion extracellular to periplasm | Spermidine [extracellular space] <-> Spermidine [periplasm] | several | - | - | -
spermidine transport via ABC system, periplasmatic | ATP [cytosol] + H2O [cytosol] + Spermidine [periplasm] -> ADP [cytosol] + H+ [cytosol] + phosphate [cytosol] + Spermidine [cytosol] | several | 3.6.3.31 | - | -
Sulfinpyrazone Glucuronide diffusion extracellular to periplasm | Sulfinpyrazone Glucuronide [extracellular space] <-> Sulfinpyrazone Glucuronide [periplasm] | several | - | - | -
Glucuronate transport in via proton symport Sulfinpyrazone Glucuronide, periplasmatic | H+ [periplasm] + Sulfinpyrazone Glucuronide [periplasm] -> H+ [cytosol] + Sulfinpyrazone Glucuronide [cytosol] | several | - | - | -
Sulfinpyrazone Sulfone Glucuronide diffusion extracellular to periplasm | Sulfinpyrazone Sulfone Glucuronide [extracellular space] <-> Sulfinpyrazone Sulfone Glucuronide [periplasm] | several | - | - | -
Glucuronate transport in via proton symport Sulfinpyrazone Sulfone Glucuronide, periplasmatic | H+ [periplasm] + Sulfinpyrazone Sulfone Glucuronide [periplasm] -> H+ [cytosol] + Sulfinpyrazone Sulfone Glucuronide [cytosol] | several | - | - | -
beta-glucuronidase reaction product export Sulfinpyrazone Sulfone, periplasmatic | Sulfinpyrazone Sulfone [cytosol] -> Sulfinpyrazone Sulfone [periplasm] | several | - | - | -
Sulfinpyrazone Sulfone diffusion extracellular to periplasm | Sulfinpyrazone Sulfone [extracellular space] <-> Sulfinpyrazone Sulfone [periplasm] | several | - | - | -
beta-glucuronidase reaction product export Sulfinpyrazone, periplasmatic | Sulfinpyrazone [cytosol] -> Sulfinpyrazone [periplasm] | several | - | - | -
Sulfinpyrazone diffusion extracellular to periplasm | Sulfinpyrazone [extracellular space] <-> Sulfinpyrazone [periplasm] | several | - | - | -
Sitagliptin M3 (Ether Glucuronide Conjugate Of A Hydroxylated Derivative) diffusion extracellular to periplasm | Sitagliptin M3 (Ether Glucuronide Conjugate Of A Hydroxylated Derivative) [extracellular space] <-> Sitagliptin M3 (Ether Glucuronide Conjugate Of A Hydroxylated Derivative) [periplasm] | several | - | - | -
Glucuronate transport in via proton symport Sitagliptin M3 (Ether Glucuronide Conjugate Of A Hydroxylated Derivative), periplasm... <Preview truncated at 128 characters> | H+ [periplasm] + Sitagliptin M3 (Ether Glucuronide Conjugate Of A Hydroxylated Derivative) [periplasm] -> H+ [cytosol] + Sitagliptin M3 (Ether Glucuronide Conjugate Of A Hydroxylated Derivative) [cytosol] | several | - | - | -
Sitagliptin M4 (N-Carbomyl Glucuronide Conjugate) diffusion extracellular to periplasm | Sitagliptin M4 (N-Carbomyl Glucuronide Conjugate) [extracellular space] <-> Sitagliptin M4 (N-Carbomyl Glucuronide Conjugate) [periplasm] | several | - | - | -
Glucuronate transport in via proton symport Sitagliptin M4 (N-Carbomyl Glucuronide Conjugate), periplasmatic | H+ [periplasm] + Sitagliptin M4 (N-Carbomyl Glucuronide Conjugate) [periplasm] -> H+ [cytosol] + Sitagliptin M4 (N-Carbomyl Glucuronide Conjugate) [cytosol] | several | - | - | -
beta-glucuronidase reaction product export Sitagliptin, periplasmatic | Sitagliptin [cytosol] -> Sitagliptin [periplasm] | several | - | - | -
Sitagliptin diffusion extracellular to periplasm | Sitagliptin [extracellular space] <-> Sitagliptin [periplasm] | several | - | - | -
Sucrose diffusion extracellular to periplasm | Sucrose [extracellular space] <-> Sucrose [periplasm] | several | - | - | -
sucrose transport via PEP:Pyr PTS, periplasmatic | Phosphoenolpyruvate [cytosol] + Sucrose [periplasm] -> Pyruvate [cytosol] + Sucrose 6-phosphate [cytosol] | several | - | - | -
S-4-Hydroxywarfarin Glucuronate diffusion extracellular to periplasm | S-4-Hydroxywarfarin Glucuronate [extracellular space] <-> S-4-Hydroxywarfarin Glucuronate [periplasm] | several | - | - | -
Glucuronate transport in via proton symport S-4-Hydroxywarfarin Glucuronate, periplasmatic | S-4-Hydroxywarfarin Glucuronate [periplasm] + H+ [periplasm] -> S-4-Hydroxywarfarin Glucuronate [cytosol] + H+ [cytosol] | several | - | - | -
beta-glucuronidase reaction product export S-4-Hydroxywarfarin, periplasmatic | S-4-Hydroxywarfarin [cytosol] -> S-4-Hydroxywarfarin [periplasm] | several | - | - | -
S-4-Hydroxywarfarin diffusion extracellular to periplasm | S-4-Hydroxywarfarin [extracellular space] <-> S-4-Hydroxywarfarin [periplasm] | several | - | - | -
S-6-Hydroxywarfarin Glucuronate diffusion extracellular to periplasm | S-6-Hydroxywarfarin Glucuronate [extracellular space] <-> S-6-Hydroxywarfarin Glucuronate [periplasm] | several | - | - | -
Glucuronate transport in via proton symport S-6-Hydroxywarfarin Glucuronate, periplasmatic | S-6-Hydroxywarfarin Glucuronate [periplasm] + H+ [periplasm] -> S-6-Hydroxywarfarin Glucuronate [cytosol] + H+ [cytosol] | several | - | - | -
beta-glucuronidase reaction product export S-6-Hydroxywarfarin, periplasmatic | S-6-Hydroxywarfarin [cytosol] -> S-6-Hydroxywarfarin [periplasm] | several | - | - | -
S-6-Hydroxywarfarin diffusion extracellular to periplasm | S-6-Hydroxywarfarin [extracellular space] <-> S-6-Hydroxywarfarin [periplasm] | several | - | - | -
N-(2-Methyl-3-Chlorophenyl)-Anthranilic Acid diffusion extracellular to periplasm | N-(2-Methyl-3-Chlorophenyl)-Anthranilic Acid [extracellular space] <-> N-(2-Methyl-3-Chlorophenyl)-Anthranilic Acid [periplasm] | several | - | - | -
Glucuronate transport in via proton symport N-(2-Methyl-3-Chlorophenyl)-Anthranilic Acid, periplasmatic | H+ [periplasm] + N-(2-Methyl-3-Chlorophenyl)-Anthranilic Acid [periplasm] -> H+ [cytosol] + N-(2-Methyl-3-Chlorophenyl)-Anthranilic Acid [cytosol] | several | - | - | -
Troglitazone Glucuronide diffusion extracellular to periplasm | Troglitazone Glucuronide [extracellular space] <-> Troglitazone Glucuronide [periplasm] | several | - | - | -
Glucuronate transport in via proton symport Troglitazone Glucuronide, periplasmatic | H+ [periplasm] + Troglitazone Glucuronide [periplasm] -> H+ [cytosol] + Troglitazone Glucuronide [cytosol] | several | - | - | -
beta-glucuronidase reaction product export Troglitazone, periplasmatic | Troglitazone [cytosol] -> Troglitazone [periplasm] | several | - | - | -
Troglitazone diffusion extracellular to periplasm | Troglitazone [extracellular space] <-> Troglitazone [periplasm] | several | - | - | -
Thiamin diffusion extracellular to periplasm | Thiamin [extracellular space] <-> Thiamin [periplasm] | several | - | - | -
thiamine transport via ABC system, periplasmatic | ATP [cytosol] + H2O [cytosol] + Thiamin [periplasm] -> ADP [cytosol] + H+ [cytosol] + phosphate [cytosol] + Thiamin [cytosol] | several | - | - | -
L-threonine diffusion extracellular to periplasm | L-threonine [extracellular space] <-> L-threonine [periplasm] | several | - | - | -
L-threonine reversible transport via proton symport, periplasmatic | H+ [periplasm] + L-threonine [periplasm] <-> H+ [cytosol] + L-threonine [cytosol] | several | - | - | -
beta-glucuronidase reaction product export thiomethyl-sulphoxide-conjugate-acetaminophen, periplasmatic | thiomethyl-sulphoxide-conjugate-acetaminophen [cytosol] -> thiomethyl-sulphoxide-conjugate-acetaminophen [periplasm] | several | - | - | -
thiomethyl-sulphoxide-conjugate-acetaminophen diffusion extracellular to periplasm | thiomethyl-sulphoxide-conjugate-acetaminophen [extracellular space] <-> thiomethyl-sulphoxide-conjugate-acetaminophen [periplasm] | several | - | - | -
Thymidine diffusion extracellular to periplasm | Thymidine [extracellular space] <-> Thymidine [periplasm] | several | - | - | -
Thymidine Transport in via Proton Symport Reversible, periplasmatic | H+ [periplasm] + Thymidine [periplasm] <-> H+ [cytosol] + Thymidine [cytosol] | several | - | - | -
beta-glucuronidase reaction product export Tolfenamic Acid 1A, periplasmatic | Tolfenamic Acid 1A [cytosol] -> Tolfenamic Acid 1A [periplasm] | several | - | - | -
Tolfenamic Acid 1A diffusion extracellular to periplasm | Tolfenamic Acid 1A [extracellular space] <-> Tolfenamic Acid 1A [periplasm] | several | - | - | -
beta-glucuronidase reaction product export Tolfenamic Acid 1B, periplasmatic | Tolfenamic Acid 1B [cytosol] -> Tolfenamic Acid 1B [periplasm] | several | - | - | -
Tolfenamic Acid 1B diffusion extracellular to periplasm | Tolfenamic Acid 1B [extracellular space] <-> Tolfenamic Acid 1B [periplasm] | several | - | - | -
beta-glucuronidase reaction product export Tolfenamic Acid 1X, periplasmatic | Tolfenamic Acid 1X [cytosol] -> Tolfenamic Acid 1X [periplasm] | several | - | - | -
Tolfenamic Acid 1X diffusion extracellular to periplasm | Tolfenamic Acid 1X [extracellular space] <-> Tolfenamic Acid 1X [periplasm] | several | - | - | -
beta-glucuronidase reaction product export Tolfenamic Acid 2A, periplasmatic | Tolfenamic Acid 2A [cytosol] -> Tolfenamic Acid 2A [periplasm] | several | - | - | -
Tolfenamic Acid 2A diffusion extracellular to periplasm | Tolfenamic Acid 2A [extracellular space] <-> Tolfenamic Acid 2A [periplasm] | several | - | - | -
beta-glucuronidase reaction product export Tolfenamic Acid 2, periplasmatic | Tolfenamic Acid 2 [cytosol] -> Tolfenamic Acid 2 [periplasm] | several | - | - | -
Tolfenamic Acid 2 diffusion extracellular to periplasm | Tolfenamic Acid 2 [extracellular space] <-> Tolfenamic Acid 2 [periplasm] | several | - | - | -
beta-glucuronidase reaction product export Tolfenamic Acid 3, periplasmatic | Tolfenamic Acid 3 [cytosol] -> Tolfenamic Acid 3 [periplasm] | several | - | - | -
Tolfenamic Acid 3 diffusion extracellular to periplasm | Tolfenamic Acid 3 [extracellular space] <-> Tolfenamic Acid 3 [periplasm] | several | - | - | -
beta-glucuronidase reaction product export Tolfenamic Acid 4, periplasmatic | Tolfenamic Acid 4 [cytosol] -> Tolfenamic Acid 4 [periplasm] | several | - | - | -
Tolfenamic Acid 4 diffusion extracellular to periplasm | Tolfenamic Acid 4 [extracellular space] <-> Tolfenamic Acid 4 [periplasm] | several | - | - | -
N-(2-Hydroxymethyl-3-Chlorophenyl)-Anthranilic Acid  diffusion extracellular to periplasm | N-(2-Hydroxymethyl-3-Chlorophenyl)-Anthranilic Acid [extracellular space] <-> N-(2-Hydroxymethyl-3-Chlorophenyl)-Anthranilic Acid [periplasm] | several | - | - | -
Glucuronate transport in via proton symport N-(2-Hydroxymethyl-3-Chlorophenyl)-Anthranilic Acid, periplasmatic | H+ [periplasm] + N-(2-Hydroxymethyl-3-Chlorophenyl)-Anthranilic Acid [periplasm] -> H+ [cytosol] + N-(2-Hydroxymethyl-3-Chlorophenyl)-Anthranilic Acid [cytosol] | several | - | - | -
N-(2-Hydroxymethyl-3-Chloro-4-Hydroxyphenyl)-Anthranilic Acid  diffusion extracellular to periplasm | N-(2-Hydroxymethyl-3-Chloro-4-Hydroxyphenyl)-Anthranilic Acid [extracellular space] <-> N-(2-Hydroxymethyl-3-Chloro-4-Hydroxyphenyl)-Anthranilic Acid [periplasm] | several | - | - | -
Glucuronate transport in via proton symport N-(2-Hydroxymethyl-3-Chloro-4-Hydroxyphenyl)-Anthranilic Acid, periplasmatic | H+ [periplasm] + N-(2-Hydroxymethyl-3-Chloro-4-Hydroxyphenyl)-Anthranilic Acid [periplasm] -> H+ [cytosol] + N-(2-Hydroxymethyl-3-Chloro-4-Hydroxyphenyl)-Anthranilic Acid [cytosol] | several | - | - | -
N-(2-Formyl-3-Chlorophenyl) Anthranilic Acid  diffusion extracellular to periplasm | N-(2-Formyl-3-Chlorophenyl) Anthranilic Acid [extracellular space] <-> N-(2-Formyl-3-Chlorophenyl) Anthranilic Acid [periplasm] | several | - | - | -
Glucuronate transport in via proton symport N-(2-Formyl-3-Chlorophenyl) Anthranilic Acid, periplasmatic | H+ [periplasm] + N-(2-Formyl-3-Chlorophenyl) Anthranilic Acid [periplasm] -> H+ [cytosol] + N-(2-Formyl-3-Chlorophenyl) Anthranilic Acid [cytosol] | several | - | - | -
Tolfenamic Acid M4A diffusion extracellular to periplasm | Tolfenamic Acid M4A [extracellular space] <-> Tolfenamic Acid M4A [periplasm] | several | - | - | -
Glucuronate transport in via proton symport Tolfenamic Acid M4A, periplasmatic | H+ [periplasm] + Tolfenamic Acid M4A [periplasm] -> H+ [cytosol] + Tolfenamic Acid M4A [cytosol] | several | - | - | -
N-(2-Methyl-3- Chloro-4-Hydroxyphenyl)-Anthranilic Acid  diffusion extracellular to periplasm | N-(2-Methyl-3- Chloro-4-Hydroxyphenyl)-Anthranilic Acid [extracellular space] <-> N-(2-Methyl-3- Chloro-4-Hydroxyphenyl)-Anthranilic Acid [periplasm] | several | - | - | -
Glucuronate transport in via proton symport N-(2-Methyl-3- Chloro-4-Hydroxyphenyl)-Anthranilic Acid, periplasmatic | H+ [periplasm] + N-(2-Methyl-3- Chloro-4-Hydroxyphenyl)-Anthranilic Acid [periplasm] -> H+ [cytosol] + N-(2-Methyl-3- Chloro-4-Hydroxyphenyl)-Anthranilic Acid [cytosol] | several | - | - | -
Tolfenamic Acid M5A diffusion extracellular to periplasm | Tolfenamic Acid M5A [extracellular space] <-> Tolfenamic Acid M5A [periplasm] | several | - | - | -
Glucuronate transport in via proton symport Tolfenamic Acid M5A, periplasmatic | H+ [periplasm] + Tolfenamic Acid M5A [periplasm] -> H+ [cytosol] + Tolfenamic Acid M5A [cytosol] | several | - | - | -
Tolfenamic Acid M5B diffusion extracellular to periplasm | Tolfenamic Acid M5B [extracellular space] <-> Tolfenamic Acid M5B [periplasm] | several | - | - | -
Glucuronate transport in via proton symport Tolfenamic Acid M5B, periplasmatic | H+ [periplasm] + Tolfenamic Acid M5B [periplasm] -> H+ [cytosol] + Tolfenamic Acid M5B [cytosol] | several | - | - | -
N-(2-Methyl-3-Chloro-5-Hydroxyphenyl)-Anthranilic Acid  diffusion extracellular to periplasm | N-(2-Methyl-3-Chloro-5-Hydroxyphenyl)-Anthranilic Acid [extracellular space] <-> N-(2-Methyl-3-Chloro-5-Hydroxyphenyl)-Anthranilic Acid [periplasm] | several | - | - | -
Glucuronate transport in via proton symport N-(2-Methyl-3-Chloro-5-Hydroxyphenyl)-Anthranilic Acid, periplasmatic | H+ [periplasm] + N-(2-Methyl-3-Chloro-5-Hydroxyphenyl)-Anthranilic Acid [periplasm] -> H+ [cytosol] + N-(2-Methyl-3-Chloro-5-Hydroxyphenyl)-Anthranilic Acid [cytosol] | several | - | - | -
beta-glucuronidase reaction product export N-(2-Methyl-3-Chloro-5-Hydroxyphenyl)-Anthranilic Acid, periplasmatic | N-(2-Methyl-3-Chloro-5-Hydroxyphenyl)-Anthranilic Acid [cytosol] -> N-(2-Methyl-3-Chloro-5-Hydroxyphenyl)-Anthranilic Acid [periplasm] | several | - | - | -
N-(2-Carboxy-3-Chlorophenyl)-Anthranilic Acid  diffusion extracellular to periplasm | N-(2-Carboxy-3-Chlorophenyl)-Anthranilic Acid [extracellular space] <-> N-(2-Carboxy-3-Chlorophenyl)-Anthranilic Acid [periplasm] | several | - | - | -
Glucuronate transport in via proton symport N-(2-Carboxy-3-Chlorophenyl)-Anthranilic Acid, periplasmatic | H+ [periplasm] + N-(2-Carboxy-3-Chlorophenyl)-Anthranilic Acid [periplasm] -> H+ [cytosol] + N-(2-Carboxy-3-Chlorophenyl)-Anthranilic Acid [cytosol] | several | - | - | -
N-(2-Methyl-3-Chloro-4-Metoxyphenyl)-Anthranilic Acid  diffusion extracellular to periplasm | N-(2-Methyl-3-Chloro-4-Metoxyphenyl)-Anthranilic Acid [extracellular space] <-> N-(2-Methyl-3-Chloro-4-Metoxyphenyl)-Anthranilic Acid [periplasm] | several | - | - | -
Glucuronate transport in via proton symport N-(2-Methyl-3-Chloro-4-Metoxyphenyl)-Anthranilic Acid, periplasmatic | H+ [periplasm] + N-(2-Methyl-3-Chloro-4-Metoxyphenyl)-Anthranilic Acid [periplasm] -> H+ [cytosol] + N-(2-Methyl-3-Chloro-4-Metoxyphenyl)-Anthranilic Acid [cytosol] | several | - | - | -
beta-glucuronidase reaction product export Tolfenamic Acid, periplasmatic | Tolfenamic Acid [cytosol] -> Tolfenamic Acid [periplasm] | several | - | - | -
Tolfenamic Acid diffusion extracellular to periplasm | Tolfenamic Acid [extracellular space] <-> Tolfenamic Acid [periplasm] | several | - | - | -
Telmisartan Glucuronide diffusion extracellular to periplasm | Telmisartan Glucuronide [extracellular space] <-> Telmisartan Glucuronide [periplasm] | several | - | - | -
Glucuronate transport in via proton symport Telmisartan Glucuronide, periplasmatic | H+ [periplasm] + Telmisartan Glucuronide [periplasm] -> H+ [cytosol] + Telmisartan Glucuronide [cytosol] | several | - | - | -
beta-glucuronidase reaction product export Telmisartan, periplasmatic | Telmisartan [cytosol] -> Telmisartan [periplasm] | several | - | - | -
Telmisartan diffusion extracellular to periplasm | Telmisartan [extracellular space] <-> Telmisartan [periplasm] | several | - | - | -
beta-glucuronidase reaction product export thiomethyl-conjugate-acetaminophen, periplasmatic | thiomethyl-conjugate-acetaminophen [cytosol] -> thiomethyl-conjugate-acetaminophen [periplasm] | several | - | - | -
thiomethyl-conjugate-acetaminophen diffusion extracellular to periplasm | thiomethyl-conjugate-acetaminophen [extracellular space] <-> thiomethyl-conjugate-acetaminophen [periplasm] | several | - | - | -
Trimethylamine N-oxide diffusion extracellular to periplasm | Trimethylamine N-oxide [extracellular space] <-> Trimethylamine N-oxide [periplasm] | several | - | - | -
trimethylamine diffusion extracellular to periplasm | trimethylamine [extracellular space] <-> trimethylamine [periplasm] | several | - | - | -
Tolcapone N-Acetyl Amino Glucuronide diffusion extracellular to periplasm | Tolcapone N-Acetyl Amino Glucuronide [extracellular space] <-> Tolcapone N-Acetyl Amino Glucuronide [periplasm] | several | - | - | -
Glucuronate transport in via proton symport Tolcapone N-Acetyl Amino Glucuronide, periplasmatic | H+ [periplasm] + Tolcapone N-Acetyl Amino Glucuronide [periplasm] -> H+ [cytosol] + Tolcapone N-Acetyl Amino Glucuronide [cytosol] | several | - | - | -
beta-glucuronidase reaction product export Tolcapone N-Acetyl Amino Metabolite, periplasmatic | Tolcapone N-Acetyl Amino Metabolite [cytosol] -> Tolcapone N-Acetyl Amino Metabolite [periplasm] | several | - | - | -
Tolcapone N-Acetyl Amino Metabolite diffusion extracellular to periplasm | Tolcapone N-Acetyl Amino Metabolite [extracellular space] <-> Tolcapone N-Acetyl Amino Metabolite [periplasm] | several | - | - | -
Tolcapone Amine Glucuronide diffusion extracellular to periplasm | Tolcapone Amine Glucuronide [extracellular space] <-> Tolcapone Amine Glucuronide [periplasm] | several | - | - | -
Glucuronate transport in via proton symport Tolcapone Amine Glucuronide, periplasmatic | H+ [periplasm] + Tolcapone Amine Glucuronide [periplasm] -> H+ [cytosol] + Tolcapone Amine Glucuronide [cytosol] | several | - | - | -
beta-glucuronidase reaction product export Tolcapone Amine Derivative, periplasmatic | Tolcapone Amine Derivative [cytosol] -> Tolcapone Amine Derivative [periplasm] | several | - | - | -
Tolcapone Amine Derivative diffusion extracellular to periplasm | Tolcapone Amine Derivative [extracellular space] <-> Tolcapone Amine Derivative [periplasm] | several | - | - | -
Tolcapone 3-Beta-D-Glucuronide diffusion extracellular to periplasm | Tolcapone 3-Beta-D-Glucuronide [extracellular space] <-> Tolcapone 3-Beta-D-Glucuronide [periplasm] | several | - | - | -
Glucuronate transport in via proton symport Tolcapone 3-Beta-D-Glucuronide, periplasmatic | H+ [periplasm] + Tolcapone 3-Beta-D-Glucuronide [periplasm] -> H+ [cytosol] + Tolcapone 3-Beta-D-Glucuronide [cytosol] | several | - | - | -
beta-glucuronidase reaction product export Tolcapone?Ñ?è, periplasmatic | Tolcapone [cytosol] -> Tolcapone [periplasm] | several | - | - | -
Tolcapone?Ñ?è diffusion extracellular to periplasm | Tolcapone [extracellular space] <-> Tolcapone [periplasm] | several | - | - | -
beta-glucuronidase reaction product export Tempol Hydroxylamine, periplasmatic | Tempol Hydroxylamine [cytosol] -> Tempol Hydroxylamine [periplasm] | several | - | - | -
Tempol Hydroxylamine diffusion extracellular to periplasm | Tempol Hydroxylamine [extracellular space] <-> Tempol Hydroxylamine [periplasm] | several | - | - | -
Tempol 1-O-Glucuronide And 4-O-Glucoside diffusion extracellular to periplasm | Tempol 1-O-Glucuronide And 4-O-Glucoside [extracellular space] <-> Tempol 1-O-Glucuronide And 4-O-Glucoside [periplasm] | several | - | - | -
Glucuronate transport in via proton symport Tempol 1-O-Glucuronide And 4-O-Glucoside, periplasmatic | H+ [periplasm] + Tempol 1-O-Glucuronide And 4-O-Glucoside [periplasm] -> H+ [cytosol] + Tempol 1-O-Glucuronide And 4-O-Glucoside [cytosol] | several | - | - | -
Tempol 4-O-Glucuronide diffusion extracellular to periplasm | Tempol 4-O-Glucuronide [extracellular space] <-> Tempol 4-O-Glucuronide [periplasm] | several | - | - | -
Glucuronate transport in via proton symport Tempol 4-O-Glucuronide, periplasmatic | H+ [periplasm] + Tempol 4-O-Glucuronide [periplasm] -> H+ [cytosol] + Tempol 4-O-Glucuronide [cytosol] | several | - | - | -
beta-glucuronidase reaction product export Tempol 4-O-Glucoside, periplasmatic | Tempol 4-O-Glucoside [cytosol] -> Tempol 4-O-Glucoside [periplasm] | several | - | - | -
Tempol 4-O-Glucoside diffusion extracellular to periplasm | Tempol 4-O-Glucoside [extracellular space] <-> Tempol 4-O-Glucoside [periplasm] | several | - | - | -
Trehalose diffusion extracellular to periplasm | Trehalose [extracellular space] <-> Trehalose [periplasm] | several | - | - | -
trehalose transport via PEP:Pyr PTS, periplasmatic | Phosphoenolpyruvate [cytosol] + Trehalose [periplasm] -> Pyruvate [cytosol] + alpha,alpha-Trehalose 6-phosphate [cytosol] | several | 2.7.1.69 | - | -
L-tryptophan diffusion extracellular to periplasm | L-tryptophan [extracellular space] <-> L-tryptophan [periplasm] | several | - | - | -
L-tryptophan reversible transport via proton symport, periplasmatic | H+ [periplasm] + L-tryptophan [periplasm] <-> H+ [cytosol] + L-tryptophan [cytosol] | several | - | - | -
thiomethyl-sulphoxide-acetaminophen-glucuronide diffusion extracellular to periplasm | thiomethyl-sulphoxide-acetaminophen-glucuronide [extracellular space] <-> thiomethyl-sulphoxide-acetaminophen-glucuronide [periplasm] | several | - | - | -
Glucuronate transport in via proton symport thiomethyl-sulphoxide-acetaminophen-glucuronide, periplasmatic | H+ [periplasm] + thiomethyl-sulphoxide-acetaminophen-glucuronide [periplasm] -> H+ [cytosol] + thiomethyl-sulphoxide-acetaminophen-glucuronide [cytosol] | several | - | - | -
thiosulfate(2-) diffusion extracellular to periplasm | thiosulfate(2-) [extracellular space] <-> thiosulfate(2-) [periplasm] | several | - | - | -
thiosulfate transport via ABC system, periplasmatic | ATP [cytosol] + H2O [cytosol] + thiosulfate(2-) [periplasm] -> ADP [cytosol] + H+ [cytosol] + phosphate [cytosol] + thiosulfate(2-) [cytosol] | several | 3.6.3.25 | - | -
tetradecanoate (n-C14:0) diffusion extracellular to periplasm | tetradecanoate (n-C14:0) [extracellular space] <-> tetradecanoate (n-C14:0) [periplasm] | several | - | - | -
Tetradecanoate transport via proton symport, periplasmatic | H+ [periplasm] + tetradecanoate (n-C14:0) [periplasm] -> H+ [cytosol] + tetradecanoate (n-C14:0) [cytosol] | several | - | - | -
L-tyrosine diffusion extracellular to periplasm | L-tyrosine [extracellular space] <-> L-tyrosine [periplasm] | several | - | - | -
L-tyrosine reversible transport via proton symport, periplasmatic | H+ [periplasm] + L-tyrosine [periplasm] <-> H+ [cytosol] + L-tyrosine [cytosol] | several | - | - | -
uracil diffusion extracellular to periplasm | uracil [extracellular space] <-> uracil [periplasm] | several | - | - | -
uracil transport in via proton symport, periplasmatic | H+ [periplasm] + uracil [periplasm] -> H+ [cytosol] + uracil [cytosol] | several | - | - | -
Uridine diffusion extracellular to periplasm | Uridine [extracellular space] <-> Uridine [periplasm] | several | - | - | -
Uridine Transport in via Proton Symport Reversible, periplasmatic | H+ [periplasm] + Uridine [periplasm] <-> H+ [cytosol] + Uridine [cytosol] | several | - | - | -
L-valine diffusion extracellular to periplasm | L-valine [extracellular space] <-> L-valine [periplasm] | several | - | - | -
L-valine transport via ABC system, periplasmatic | ATP [cytosol] + H2O [cytosol] + L-valine [periplasm] -> ADP [cytosol] + H+ [cytosol] + phosphate [cytosol] + L-valine [cytosol] | several | - | - | -
L-valine reversible transport via proton symport, periplasmatic | H+ [periplasm] + L-valine [periplasm] <-> H+ [cytosol] + L-valine [cytosol] | several | - | - | -
Xanthine diffusion extracellular to periplasm | Xanthine [extracellular space] <-> Xanthine [periplasm] | several | - | - | -
xanthine transport in via proton symport, periplasmatic | H+ [periplasm] + Xanthine [periplasm] -> H+ [cytosol] + Xanthine [cytosol] | several | - | - | -
xanthosine diffusion extracellular to periplasm | xanthosine [extracellular space] <-> xanthosine [periplasm] | several | - | - | -
Xanthosine transport via proton symport (periplasm), periplasmatic | H+ [periplasm] + xanthosine [periplasm] <-> H+ [cytosol] + xanthosine [cytosol] | several | - | - | -
aldehydo-D-xylose diffusion extracellular to periplasm | aldehydo-D-xylose [extracellular space] <-> aldehydo-D-xylose [periplasm] | several | - | - | -
D-xylose transport via ABC system, periplasmatic | ATP [cytosol] + H2O [cytosol] + aldehydo-D-xylose [periplasm] -> ADP [cytosol] + H+ [cytosol] + phosphate [cytosol] + aldehydo-D-xylose [cytosol] | several | - | - | -
D-Xylose Reversible Transport, periplasmatic | aldehydo-D-xylose [periplasm] <-> aldehydo-D-xylose [cytosol] | several | - | - | -
Zinc diffusion extracellular to periplasm | Zinc [extracellular space] <-> Zinc [periplasm] | several | - | - | -
zinc transport via ABC system, periplasmatic | ATP [cytosol] + H2O [cytosol] + Zinc [periplasm] -> ADP [cytosol] + H+ [cytosol] + phosphate [cytosol] + Zinc [cytosol] | several | 3.6.3.5 | - | -

Subsystem: Transport, periplasmatic